One subsystem of AGORA2 Escherichia coli DEC8E, a genome-scale metabolic model of Escherichia coli DEC8E, version 2.01: 24 reactions and 35 genes.

1. 1,4-beta-D-Glucan glucohydrolase, EC 3.2.1.21
   cellobiose + H2O → 2 D-glucose  (cytosol)
   Genes: WP_000871517.1

2. beta-glucosidase (methyl-alpha-D-glucoside), EC 3.2.1.21
   H2O + alpha-Methyl-D-glucoside ⇌ D-glucose + methanol  (cytosol)
   Genes: WP_000871517.1

3. beta-glucosidase, EC 3.2.1.21
   H2O + beta-Methylglucoside ⇌ D-glucose + methanol  (cytosol)
   Genes: WP_000871517.1

4. Sucrose:sucrose 1F-beta-D-fructosyltransferase
   2 Sucrose ⇌ 1F-beta-D-Fructosylsucrose + D-glucose  (cytosol)
   Genes: WP_001297200.1 or BE87_RS18580

5. beta-glucoside kinase, cellobiose kinase
   ATP + cellobiose → 6-Phospho-beta-D-glucosyl-(1,4)-D-glucose + ADP + H+  (cytosol)
   Genes: BE87_RS17180 or WP_001116556.1

6. glycogen synthase (ADPGlc), EC 2.4.1.21
   ADP alpha-D-glucoside(2-) → ADP + Glycogen + H+  (cytosol)
   Genes: BE87_RS04475

7. glycogen phosphorylase
   Glycogen + phosphate → D-Glucose 1-phosphate  (cytosol)
   Genes: (BE87_RS04545 or WP_000081909.1) or (WP_000993449.1 or BE87_RS04480)

8. D Glucose 1 phosphate D glucose 1 phosphate 6 phosphotransferase irreversible
   2 D-Glucose 1-phosphate + H+ → Alpha-D-Glucose 1,6-bisphosphate + D-glucose  (cytosol)
   Genes: WP_001296796.1

9. Maltodextrin phosphorylase (maltopentaose), EC 2.4.1.1
   maltopentaose + phosphate ⇌ D-Glucose 1-phosphate + Maltotetraose  (cytosol)
   Genes: WP_000081909.1 or BE87_RS04545

10. Maltodextrin phosphorylase (maltohexaose), EC 2.4.1.1
   Maltohexaose + phosphate ⇌ D-Glucose 1-phosphate + maltopentaose  (cytosol)
   Genes: BE87_RS04545 or WP_000081909.1

11. Maltodextrin phosphorylase (maltoheptaose), EC 2.4.1.1
   maltoheptaose + phosphate ⇌ D-Glucose 1-phosphate + Maltohexaose  (cytosol)
   Genes: WP_000081909.1 or BE87_RS04545

12. Amylomaltase (maltohexaose), EC 2.4.1.25
   Maltose + Maltohexaose → D-glucose + maltoheptaose  (cytosol)
   Genes: BE87_RS04550

13. Amylomaltase (maltopentaose), EC 2.4.1.25
   Maltose + maltopentaose → D-glucose + Maltohexaose  (cytosol)
   Genes: BE87_RS04550

14. Amylomaltase (maltotetraose), EC 2.4.1.25
   Maltose + Maltotetraose → D-glucose + maltopentaose  (cytosol)
   Genes: BE87_RS04550

15. maltose-6-phosphate hydrolase, EC 3.2.1.122
   H2O + Maltose 6-phosphate → D-Glucose 6-phosphate + D-glucose  (cytosol)
   Genes: BE87_RS03195

16. alpha,alpha-trehalose-phosphate synthase (UDP-forming), EC 2.4.1.15
   D-Glucose 6-phosphate + UDPglucose → H+ + alpha,alpha-Trehalose 6-phosphate + UDP  (cytosol)
   Genes: BE87_RS12635

17. trehalose-6-phosphate hydrolase, EC 3.2.1.93
   H2O + alpha,alpha-Trehalose 6-phosphate → D-Glucose 6-phosphate + D-glucose  (cytosol)
   Genes: BE87_RS00730

18. trehalose-phosphatase, EC 3.1.3.12
   H2O + alpha,alpha-Trehalose 6-phosphate → phosphate + Trehalose  (cytosol)
   Genes: WP_001295645.1 or BE87_RS12630

19. maltose trehalose isomerase, EC 5.4.99.16
   Trehalose ⇌ Maltose  (cytosol)
   Genes: BE87_RS07255 or WP_000073248.1

20. Amylomaltase (maltotriose), EC 2.4.1.25
   Maltose + maltotriose → D-glucose + Maltotetraose  (cytosol)
   Genes: BE87_RS04550

21. Alpha-Glucosidase, EC 3.2.1.20
   H2O + Maltose → 2 D-glucose  (cytosol)
   Genes: (WP_000695500.1 or WP_000380829.1) or BE87_RS21165 or (BE87_RS12830 or BE87_RS19685 or BE87_RS12825 or WP_000648965.1 or WP_001426736.1)

22. maltose O-acetyltransferase, EC 2.3.1.79
   Acetyl-CoA + Maltose ⇌ Acetyl-maltose + CoA  (cytosol)
   Genes: BE87_RS20880 or WP_000102564.1

23. Alpha, Alpha-Trehalase, EC 3.2.1.28
   H2O + Trehalose → 2 D-glucose  (cytosol)
   Genes: (BE87_RS16720 or WP_000841709.1) or BE87_RS04045 or (BE87_RS14260 or WP_000945883.1)

24. UDPglucose Pyrophosphohydrolase, EC 3.6.1.45, 3.6.1.8, 3.6.1.9
   H2O + UDPglucose → D-Glucose 1-phosphate + 2 H+ + UMP  (cytosol)
   Genes: BE87_RS20760

Subsystem: Starch and sucrose metabolism